Organism: Homo sapiens
Category: Metabolic

## Summary
A triglyceride (TG, triacylglycerol, TAG, or triacylglyceride) is an ester derived from glycerol and three fatty acids. Triglycerides are the main constituents of body fat in humans and other animals, as well as vegetable fat. They are also present in the blood to enable the bidirectional transference of adipose fat and blood glucose from the liver, and are a major component of human skin oils. (Wikipedia) De novo biosynthesis of triglycerides is also known as the phosphatidic acid pathway, and it is mainly associated with the liver and adipose tissue. All membrane-localized enzymes are coloured dark green in the image. First, dihydroxyacetone phosphate (or glycerone phosphate) from glycolysis is used by the cytosolic enzyme glycerol-3-phosphate dehydrogenase [NAD(+)] to synthesize sn-glycerol 3-phosphate. Second, the mitochondrial outer membrane enzyme glycerol-3-phosphate acyltransferase esterifies an acyl-group to the sn-1 position of sn-glycerol 3-phosphate to form 1-acyl-sn-glycerol 3-phosphate (lysophosphatidic acid or LPA). The next three steps are localized to the endoplasmic reticulum membrane. The enzyme 1-acyl-sn-glycerol-3-phosphate acyltransferase converts LPA into phosphatidic acid (1,2-diacyl-sn-glycerol 3-phosphate) by esterifying an acyl-group to the sn-2 position of the glycerol backbone. Next, magnesium-dependent phosphatidate phosphatase catalyzes the conversion of phosphatidic acid into diacylglycerol. Last, the enzyme diacylglycerol O-acyltransferase synthesizes triacylglycerol from diacylglycerol and a fatty acyl-CoA.

## Proteins
Glycerol-3-phosphate acyltransferase 1, mitochondrial (GPAM, Q9HCL2); Glycerol-3-phosphate dehydrogenase [NAD(+)], cytoplasmic (GPD1, P21695); 1-acyl-sn-glycerol-3-phosphate acyltransferase alpha (AGPAT1, Q99943); Diacylglycerol O-acyltransferase 1 (DGAT1, O75907); Phosphatidate phosphatase LPIN1 (LPIN1, Q14693)

## Metabolites
Adrenoyl-CoA; Coenzyme A; DG(18:2(9Z,12Z)/18:0/0:0); Dihydroxyacetone phosphate; Glycerol 3-phosphate; Hydrogen Ion; LPA(18:2(9Z,12Z)/0:0); Linoleoyl-CoA; NAD; NADH; PA(18:2(9Z,12Z)/18:0); Phosphate; Stearoyl-CoA; TG(18:2(9Z,12Z)/18:0/22:4(7Z,10Z,13Z,16Z)); Water

## Steps
1. NADH + Dihydroxyacetone phosphate + Hydrogen Ion => NAD + Glycerol 3-phosphate; catalysed by Glycerol-3-phosphate dehydrogenase [NAD(+)], cytoplasmic (GPD1)
2. Linoleoyl-CoA + Glycerol 3-phosphate => Coenzyme A + LPA(18:2(9Z,12Z)/0:0); catalysed by Glycerol-3-phosphate acyltransferase 1, mitochondrial (GPAM)
3. Stearoyl-CoA + LPA(18:2(9Z,12Z)/0:0) => Coenzyme A + PA(18:2(9Z,12Z)/18:0); catalysed by 1-acyl-sn-glycerol-3-phosphate acyltransferase alpha (AGPAT1)
4. Water + PA(18:2(9Z,12Z)/18:0) => DG(18:2(9Z,12Z)/18:0/0:0) + Phosphate; catalysed by Phosphatidate phosphatase LPIN1 (LPIN1)
5. DG(18:2(9Z,12Z)/18:0/0:0) + Adrenoyl-CoA => Coenzyme A + TG(18:2(9Z,12Z)/18:0/22:4(7Z,10Z,13Z,16Z)); catalysed by Diacylglycerol O-acyltransferase 1 (DGAT1)

## Linked pathways
Glycolysis via Dihydroxyacetone phosphate

## References
PMID 18238778, PMID 21873652, PMID 16214399, PMID 8944226, PMID 24549054, PMID 7772607, PMID 14702039, PMID 17974005

Pathway: De Novo Triacylglycerol Biosynthesis TG(18:2(9Z,12Z)/18:0/22:4(7Z,10Z,13Z,16Z)) (SMP0024161, PW025036)